Ubiquinone and other terpenoid-quinone biosynthesis in Haemophilus sputorum CCUG 13788
Subsystem of AGORA 1.03 Haemophilus sputorum CCUG 13788, a genome-scale metabolic model of Haemophilus sputorum CCUG 13788. It holds 21 reactions and 12 genes.

1. S-adenosylmethione:2-demthylmenaquinole methyltransferase (menaquinone 8), EC 2.1.1.163
   2-Demethylmenaquinol 8 + S-Adenosyl-L-methionine -> S-Adenosyl-L-homocysteine + proton + Menaquinol 8  (cytosol)
   Genes: 1035839.4.peg.1471

2. S-adenosylmethione:2-demthylmenaquinone methyltransferase (menaquinone 8)
   2-Demethylmenaquinone 8 + S-Adenosyl-L-methionine <-> S-Adenosyl-L-homocysteine + proton + Menaquinone 8  (cytosol)
   Genes: g.23371.CDS.1150

3. 2-heptaprenyl-1,4-naphthoquinone methyltransferase (EC 2.1.1.163)
   S-Adenosyl-L-methionine + Demethylphylloquinone <-> S-Adenosyl-L-homocysteine + proton + phylloquinone  (cytosol)
   Genes: g.23371.CDS.1150

4. Hydroxybenzoate octaprenyltransferase, EC 2.5.1.39
   4-hydroxybenzoate + all-trans-Octaprenyl diphosphate -> 3-Octaprenyl-4-hydroxybenzoate + Diphosphate  (cytosol)
   Genes: unknown gene

5. Octaprenyl-hydroxybenzoate decarboxylase, EC 4.1.1.98
   3-Octaprenyl-4-hydroxybenzoate + proton -> 2-Octaprenylphenol + carbon dioxide  (cytosol)
   Genes: unknown gene

6. R04987
   2-Octaprenylphenol + proton + Nicotinamide adenine dinucleotide phosphate - reduced + O2 -> 2-Octaprenyl-6-hydroxyphenol + Water + Nicotinamide adenine dinucleotide phosphate  (cytosol)
   Genes: g.23371.CDS.1490

7. 2-octaprenyl-6-hydroxyphenol methylase, EC 2.1.1.222
   2-Octaprenyl-6-hydroxyphenol + S-Adenosyl-L-methionine -> 2-Octaprenyl-6-methoxyphenol + S-Adenosyl-L-homocysteine + proton  (cytosol)
   Genes: unknown gene

8. 2-octaprenyl-6-methoxyphenol hydroxylase (anaerobic)
   2-Octaprenyl-6-methoxyphenol + 2 ATP + 3 Water + Nicotinamide adenine dinucleotide -> 2-Octaprenyl-6-methoxy-1,4-benzoquinol + 2 ADP + 3 proton + Nicotinamide adenine dinucleotide - reduced + 2 hydrogenphosphate  (cytosol)

9. 2-Octaprenyl-6-methoxy-benzoquinol methylase, EC 2.1.1.201
   2-Octaprenyl-6-methoxy-1,4-benzoquinol + S-Adenosyl-L-methionine -> 2-Octaprenyl-3-methyl-6-methoxy- 1,4-benzoquinol + S-Adenosyl-L-homocysteine + proton  (cytosol)
   Genes: 1035839.4.peg.1471

10. 2-Octaprenyl-3-methyl-6-methoxy-1,4-benzoquinol hydroxylase (anaerobic)
   2-Octaprenyl-3-methyl-6-methoxy- 1,4-benzoquinol + 2 ATP + 3 Water + Nicotinamide adenine dinucleotide -> 2-Octaprenyl-3-methyl-5-hydroxy-6-methoxy-1,4-benzoquinol + 2 ADP + 3 proton + Nicotinamide adenine dinucleotide - reduced + 2 hydrogenphosphate  (cytosol)

11. 3-Dimethylubiquinonol 3-methyltransferase, EC 2.1.1.64
   2-Octaprenyl-3-methyl-5-hydroxy-6-methoxy-1,4-benzoquinol + S-Adenosyl-L-methionine -> S-Adenosyl-L-homocysteine + proton + Ubiquinol-8  (cytosol)

12. 2-Octaprenylphenol hydroxylase
   2-Octaprenylphenol + 0.5 O2 -> 2-Octaprenyl-6-hydroxyphenol  (cytosol)
   Genes: 1035839.4.peg.1866

13. 2-Octaprenylphenol hydroxylase (anaerobic)
   2-Octaprenylphenol + 2 ATP + 3 Water + Nicotinamide adenine dinucleotide -> 2-Octaprenyl-6-hydroxyphenol + 2 ADP + 3 proton + Nicotinamide adenine dinucleotide - reduced + 2 hydrogenphosphate  (cytosol)

14. isochorismate synthase, EC 5.4.4.2
   chorismate <-> Isochorismate  (cytosol)
   Genes: 1035839.4.peg.1719

15. 2-succinyl-5-enolpyruvyl-6-hydroxy-3-cyclohexene-1-carboxylic-acid synthase
   2-Oxoglutarate + proton + Isochorismate -> 2-Succinyl-5-enolpyruvyl-6-hydroxy-3-cyclohexene-1-carboxylate + carbon dioxide  (cytosol)
   Genes: 1035839.4.peg.45

16. 2-succinyl-6-hydroxy-2,4-cyclohexadiene-1-carboxylate synthase, EC 4.2.99.20
   2-Succinyl-5-enolpyruvyl-6-hydroxy-3-cyclohexene-1-carboxylate -> 2-Succinyl-6-hydroxy-2,4-cyclohexadiene-1-carboxylate + pyruvate  (cytosol)
   Genes: 1035839.4.peg.46

17. O-succinylbenzoate-CoA synthase, EC 4.2.1.113
   2-Succinyl-6-hydroxy-2,4-cyclohexadiene-1-carboxylate -> Water + o-Succinylbenzoate  (cytosol)
   Genes: 1035839.4.peg.188

18. o-succinylbenzoate-CoA ligase, EC 6.2.1.26
   ATP + Coenzyme A + o-Succinylbenzoate -> AMP + Diphosphate + O-Succinylbenzoyl-CoA  (cytosol)
   Genes: 1035839.4.peg.1516

19. 1,4-dihydroxy-2-naphthoyl-CoA synthase
   proton + O-Succinylbenzoyl-CoA -> 1,4-Dihydroxy-2-naphthoyl-CoA + Water  (cytosol)
   Genes: 1035839.4.peg.81

20. naphthoate synthase, EC 4.1.3.36
   O-Succinylbenzoyl-CoA -> Coenzyme A + 1,4-Dihydroxy-2-naphthoate  (cytosol)
   Genes: g.23371.CDS.428

21. 1,4-dihydroxy-2-naphthoate octaprenyltransferase
   1,4-Dihydroxy-2-naphthoate + all-trans-Octaprenyl diphosphate -> 2-Demethylmenaquinone 8 + carbon dioxide + proton + Diphosphate  (cytosol)
   Genes: 1035839.4.peg.680